Lactobacillus plantarum strain TMW 1.708 (Tjmoutinho/Lactobacillus): Taurine and hypotaurine metabolism
Organism: Lactiplantibacillus plantarum
3 reactions and 6 genes.
The model file names no subsystems; reactions are grouped by the subsystem or pathway that their identifiers have in BiGG, VMH, KEGG or MetaCyc, so a group may be only a fragment of its pathway.

reaction | equation | compartment | EC | gene rule | PMID
rxn00225_c: ATP:acetate phosphotransferase | ATP + Acetate <=> ADP + Acetylphosphate | cytosol | 2.7.2.1, 2.7.2.15 | 1590_._471_._peg_._184 or 1590_._471_._peg_._1921 or 1590_._471_._peg_._267 | -
rxn00173_c: acetyl-CoA:phosphate acetyltransferase | Phosphate + Acetyl-CoA <=> CoA + Acetylphosphate | cytosol | 2.3.1.8 | 1590_._471_._peg_._693 | -
rxn14301_c: L-arginine:taurine amidinotransferase | L-Arginine + Taurine <=> Ornithine + Taurocyamine | cytosol | 2.1.4.1 | 1590_._471_._peg_._2186 or 1590_._471_._peg_._2946 | -

Genes: 1590_._471_._peg_._184, 1590_._471_._peg_._1921, 1590_._471_._peg_._267, 1590_._471_._peg_._2186, 1590_._471_._peg_._2946, 1590_._471_._peg_._693